phaeogem Ectocarpus sp2 MALE: oleate beta-oxidation
Organism: Ectocarpus
5 reactions and 14 genes.

1. (S)-3-Hydroxybutanoyl-CoA:NAD+ oxidoreductase
   (S)-3-hydroxybutanoyl-CoA + NAD+ <=> acetoacetyl-CoA + NADH + H+  (cytosol)
   Genes: (Ecto_sp2_M_contig2694_7441_1) or (Ecto_sp2_M_contig274_7527_1) or (Ecto_sp2_M_contig1538_3548_1) or (Ecto_sp2_M_contig2688_7429_1) or (Ecto_sp2_M_contig2087_5766_1) or (Ecto_sp2_M_contig5146_11601_1) or (Ecto_sp2_M_contig1483_3280_1) or (Ecto_sp2_M_contig1996_5442_1)

2. Acetyl-CoA:acetyl-CoA C-acetyltransferase
   2 acetyl-CoA <=> acetoacetyl-CoA + CoA  (cytosol)
   Genes: (Ecto_sp2_M_contig1538_3548_1) or (Ecto_sp2_M_contig274_7527_1) or (Ecto_sp2_M_contig2741_7534_1) or (Ecto_sp2_M_contig2087_5766_1) or (Ecto_sp2_M_contig2928_7946_1) or (Ecto_sp2_M_contig2312_6459_1) or (Ecto_sp2_M_contig9513_16424_1) or (Ecto_sp2_M_contig704_14045_1)

3. (S)-Hydroxydecanoyl-CoA:NAD+ oxidoreductase
   (S)-3-hydroxydecanoyl-CoA + NAD+ => 3-oxodecanoyl-CoA + NADH + H+  (cytosol)
   Genes: (Ecto_sp2_M_contig2694_7441_1) or (Ecto_sp2_M_contig2087_5766_1)

4. Octanoyl-CoA:acetyl-CoA C-acyltransferase
   3-oxodecanoyl-CoA + CoA => octanoyl-CoA + acetyl-CoA  (cytosol)
   Genes: Ecto_sp2_M_contig2928_7946_1

5. long-chain-acyl-CoA dehydrogenase
   (5Z)-tetradecenoyl-CoA + an oxidized electron-transfer flavoprotein + H+ => (2E,5Z)-tetradecenoyl-CoA + a reduced electron-transfer flavoprotein  (cytosol)
   Genes: Ecto_sp2_M_contig3855_9676_1

Genes: Ecto_sp2_M_contig1538_3548_1, Ecto_sp2_M_contig274_7527_1, Ecto_sp2_M_contig2741_7534_1, Ecto_sp2_M_contig2087_5766_1, Ecto_sp2_M_contig2928_7946_1, Ecto_sp2_M_contig2312_6459_1, Ecto_sp2_M_contig9513_16424_1, Ecto_sp2_M_contig704_14045_1, Ecto_sp2_M_contig2694_7441_1, Ecto_sp2_M_contig2688_7429_1, Ecto_sp2_M_contig5146_11601_1, Ecto_sp2_M_contig1483_3280_1, Ecto_sp2_M_contig1996_5442_1, Ecto_sp2_M_contig3855_9676_1